One subsystem of Path2Models BMID000000142124, a genome-scale metabolic model of Chlamydia psittaci CP3: 1 reaction and 1 gene.
The model assigns no subsystems; reactions are grouped by the KEGG pathway of their KEGG reaction, so a group may be only a fragment of its pathway. Arrows are two-way because the pipeline did not curate directions.

1. Toluene,NADPH:oxogen oxidoreductase (3-hydroxylating), EC 1.14.13.-
   H2O + 3-phenylphenol + NADP(+) ⇌ H(+) + dioxygen + NADPH + toluene  (intracellular)
   Genes: B711_1112
   KEGG R03562

Subsystem: Toluene degradation